Pentose phosphate pathway in Escherichia coli str. K-12 substr. MG1655
Subsystem of eciML1515-isozyme (HanhanXioyoge/ECOMAP), a genome-scale metabolic model of Escherichia coli str. K-12 substr. MG1655. It holds 11 reactions and 8 genes.
The model file names no subsystems; reactions are grouped by the subsystem or pathway that their identifiers have in BiGG, VMH, KEGG or MetaCyc, so a group may be only a fragment of its pathway.

1. Phosphofructokinase (s7p) (PFK_3), EC 2.7.1.11
   ATP + Sedoheptulose 7-phosphate + 38.7133 prot_pool -> ADP + H+ + Sedoheptulose 1,7-bisphosphate  (cytosol)
   Genes: pfkA

2. Sedoheptulose 1,7-bisphosphate D-glyceraldehyde-3-phosphate-lyase (FBA3), EC 4.1.2.13
   Sedoheptulose 1,7-bisphosphate + 3624.72 prot_pool -> Dihydroxyacetone phosphate + D-Erythrose 4-phosphate  (cytosol)
   Genes: fbaA

3. Sedoheptulose 1,7-bisphosphate D-glyceraldehyde-3-phosphate-lyase (reversible) (FBA3_REV), EC 4.1.2.13
   Dihydroxyacetone phosphate + D-Erythrose 4-phosphate + 5437.08 prot_pool -> Sedoheptulose 1,7-bisphosphate  (cytosol)
   Genes: fbaA

4. 2-dehydro-3-deoxy-phosphogluconate aldolase (EDA), EC 4.1.2.14, 4.1.2.55
   2-Dehydro-3-deoxy-D-gluconate 6-phosphate + 0.0217958 prot_pool -> Glyceraldehyde 3-phosphate + Pyruvate  (cytosol)
   Genes: eda

5. 6-phosphogluconate dehydratase (EDD), EC 4.2.1.12
   6-Phospho-D-gluconate + 2.45993 prot_pool -> 2-Dehydro-3-deoxy-D-gluconate 6-phosphate + H2O  (cytosol)
   Genes: edd

6. Glucose 6-phosphate dehydrogenase (G6PDH2r), EC 1.1.1.363, 1.1.1.49
   D-Glucose 6-phosphate + NADP+ + 0.0537269 prot_pool -> 6-phospho-D-glucono-1,5-lactone + H+ + NADPH  (cytosol)
   Genes: zwf

7. Glucose 6-phosphate dehydrogenase (reversible) (G6PDH2r_REV), EC 1.1.1.363, 1.1.1.49
   6-phospho-D-glucono-1,5-lactone + H+ + NADPH + 0.0537269 prot_pool -> D-Glucose 6-phosphate + NADP+  (cytosol)
   Genes: zwf

8. 6-phosphogluconolactonase (PGL), EC 3.1.1.31
   6-phospho-D-glucono-1,5-lactone + H2O + 0.00298699 prot_pool -> 6-Phospho-D-gluconate + H+  (cytosol)
   Genes: pgl

9. Phosphogluconate dehydrogenase (GND), EC 1.1.1.44, 1.1.1.351
   6-Phospho-D-gluconate + NADP+ + 0.0440009 prot_pool -> CO2 + NADPH + D-Ribulose 5-phosphate  (cytosol)
   Genes: gnd

10. Ribulose 5-phosphate 3-epimerase (RPE), EC 5.1.3.1
   D-Ribulose 5-phosphate + 0.000960642 prot_pool -> D-Xylulose 5-phosphate  (cytosol)
   Genes: rpe

11. Ribulose 5-phosphate 3-epimerase (reversible) (RPE_REV), EC 5.1.3.1
   D-Xylulose 5-phosphate + 0.00524658 prot_pool -> D-Ribulose 5-phosphate  (cytosol)
   Genes: rpe

Genes: eda, edd, fbaA, zwf, gnd, pfkA, pgl, rpe